Ubiquinone and other terpenoid-quinone biosynthesis in Limosilactobacillus reuteri
Subsystem of Lactobacillus reuteri strain 111l (Tjmoutinho/Lactobacillus), a genome-scale metabolic model of Limosilactobacillus reuteri. It holds 10 reactions and 5 genes.
The model file names no subsystems; reactions are grouped by the subsystem or pathway that their identifiers have in BiGG, VMH, KEGG or MetaCyc, so a group may be only a fragment of its pathway.

1. L-Tyrosine:2-oxoglutarate aminotransferase, EC 2.6.1.1, 2.6.1.5, 2.6.1.57
   2-Oxoglutarate + L-Tyrosine <=> L-Glutamate + p-hydroxyphenylpyruvate  (cytosol)
   Genes: 1598_._331_._peg_._1420 or 1598_._331_._peg_._418

2. (1R,6R)-6-hydroxy-2-succinylcyclohexa-2,4-diene-1-carboxylate hydrolyase (2-succinylbenzoate-forming), EC 4.2.1.113
   SHCHC => H2O + Succinylbenzoate  (cytosol)
   Genes: 1598_._331_._peg_._1153

3. O-Succinylbenzoate:CoA ligase (AMP-forming), EC 6.2.1.26
   ATP + CoA + Succinylbenzoate => PPi + AMP + H+ + Succinylbenzoyl-CoA  (cytosol)
   Genes: 1598_._331_._peg_._2009

4. 4-(2-carboxyphenyl)-4-oxobutanoyl-CoA dehydratase (cyclizing), EC 4.1.3.36
   H+ + Succinylbenzoyl-CoA => H2O + 1,4-Dihydroxy-2-naphthoyl-CoA  (cytosol)
   Genes: 1598_._331_._peg_._2010

5. rxn03397_c, EC 2.1.1.201
   S-Adenosyl-L-methionine + 2-Octaprenyl-6-methoxy-1,4-benzoquinone => S-Adenosyl-homocysteine + H+ + 2-Octaprenyl-3-methyl-6-methoxy-1,4-benzoquinone  (cytosol)

6. 2-Octaprenyl-3-methyl-6-methoxy-1,4-benzoquinone ,NADPH2:oxygen oxidoreductase, EC 1.14.13.-
   NADPH + O2 + H+ + 2-Octaprenyl-3-methyl-6-methoxy-1,4-benzoquinone => H2O + NADP + 2-Octaprenyl-3-methyl-5-hydroxy-6-methoxy-1,4-benzoquinone  (cytosol)

7. 3-demethylubiquinone-9 3-o-methyltransferase, EC 2.1.1.64
   S-Adenosyl-L-methionine + 2-Octaprenyl-3-methyl-5-hydroxy-6-methoxy-1,4-benzoquinone => S-Adenosyl-homocysteine + H+ + Ubiquinone-8  (cytosol)

8. all-trans-octaprenyl-diphosphate:4-hydroxybenzoate 3-octaprenyltransferase, EC 2.5.1.-, 2.5.1.39
   4-Hydroxybenzoate + Farnesylfarnesylgeraniol => PPi + H+ + 3-Octaprenyl-4-hydroxybenzoate  (cytosol)

9. 3-octaprenyl-4-hydroxybenzoate carboxy-lyase, EC 4.1.1.-
   H+ + 3-Octaprenyl-4-hydroxybenzoate => CO2 + 2-Octaprenylphenol  (cytosol)

10. S-adenosyl-L-methionine:3-(all-trans-octaprenyl)benzene-1,2-diol 2-O-methyltransferase, EC 2.1.1.222
   S-Adenosyl-L-methionine + 2-Octaprenyl-6-hydroxyphenol => S-Adenosyl-homocysteine + H+ + 2-Octaprenyl-6-methoxyphenol  (cytosol)

Genes: 1598_._331_._peg_._1420, 1598_._331_._peg_._418, 1598_._331_._peg_._2010, 1598_._331_._peg_._2009, 1598_._331_._peg_._1153